AGORA 1.03 Bacteroides coprocola M16, DSM 17136: Alanine and aspartate metabolism
Organism: Bacteroides coprocola M16, DSM 17136
9 reactions and 15 genes.

reaction | equation | compartment | EC | gene rule | PMID
Alanine Racemase | L-alanine <-> D-alanine | cytosol | 5.1.1.1 | 470145.6.peg.1989 | -
D-alanine--D-alanine ligase (EC 6.3.2.4) | 2 D-alanine + ATP -> ADP + D-Alanyl-D-alanine + H+ + phosphate | cytosol | - | 470145.6.peg.3312 | -
Argininosuccinate Lyase | N(omega)-(L-Arginino)succinate <-> L-argininium(1+) + Fumarate | cytosol | 4.3.2.1 | 470145.6.peg.2642 or 470145.6.peg.2842 | -
argininosuccinate synthase, reversible | L-aspartate(1-) + ATP + L-citrulline <-> AMP + N(omega)-(L-Arginino)succinate + H+ + Diphosphate | cytosol | - | 470145.6.peg.3555 | -
Asparagine Synthase (Glutamine-Hydrolysing) | L-aspartate(1-) + ATP + L-glutamine + H2O -> AMP + L-asparagine + L-glutamate(1-) + H+ + Diphosphate | cytosol | 6.3.5.4 | 470145.6.peg.2697 | -
L-Asparagine Amidohydrolase / Cyanoamino Acid Metabolism / Nitrogen Metabolism Ec:3.5.1.1 Ec:3.5.1.38 | L-asparagine + H2O -> L-aspartate(1-) + Ammonium | cytosol | - | 470145.6.peg.3587 | -
asparagine synthetase | L-aspartate(1-) + ATP + Ammonium -> AMP + L-asparagine + H+ + Diphosphate | cytosol | 6.3.1.1, 6.3.5.4 | 470145.6.peg.1578 | -
L-aspartase | L-aspartate(1-) -> Fumarate + Ammonium | cytosol | 4.3.1.1 | 470145.6.peg.2407 or 470145.6.peg.652 or 470145.6.peg.677 or 470145.6.peg.824 | -
Aspartate Transaminase | 2-Oxoglutarate + L-aspartate(1-) <-> L-glutamate(1-) + Oxaloacetate | cytosol | 2.6.1.1 | 470145.6.peg.1065 or 470145.6.peg.2025 or 470145.6.peg.3463 | -

Genes: 470145.6.peg.3312, 470145.6.peg.1989, 470145.6.peg.2642, 470145.6.peg.2842, 470145.6.peg.3555, 470145.6.peg.2697, 470145.6.peg.1578, 470145.6.peg.2407, 470145.6.peg.652, 470145.6.peg.677, 470145.6.peg.824, 470145.6.peg.1065, 470145.6.peg.2025, 470145.6.peg.3463, 470145.6.peg.3587